One subsystem of Path2Models BMID000000142121, a genome-scale metabolic model of Bacillus subtilis XF-1: 5 reactions and 7 genes.
The model assigns no subsystems; reactions are grouped by the KEGG pathway of their KEGG reaction, so a group may be only a fragment of its pathway. Arrows are two-way because the pipeline did not curate directions.

1. (S)-3-Hydroxybutanoyl-CoA hydro-lyase, EC 4.2.1.-, 4.2.1.116, 4.2.1.17, 4.2.1.55
   H2O + crotonoyl-CoA(4-) <=> (S)-3-hydroxybutanoyl-CoA(4-)  (intracellular)
   Genes: C663_2699
   KEGG R03026

2. (S)-3-Hydroxybutanoyl-CoA:NADP+ oxidoreductase, EC 1.1.1.157, 1.1.1.35
   H(+) + acetoacetyl-CoA(4-) + NADPH <=> (S)-3-hydroxybutanoyl-CoA(4-) + NADP(+)  (intracellular)
   Genes: C663_2297 or C663_3145
   KEGG R01976

3. Acetyl-CoA:acetyl-CoA C-acetyltransferase, EC 2.3.1.16, 2.3.1.9
   CoA + acetoacetyl-CoA(4-) <=> 2 acetyl-CoA(4-)  (intracellular)
   Genes: C663_1059 or C663_2298
   KEGG R00238

4. 4-Carboxymuconolactone carboxy-lyase, EC 4.1.1.44
   H(+) + 2-(carboxylatomethyl)-5-oxo-2,5-dihydro-2-furoate(2-) <=> CO(2) + 5-oxo-4,5-dihydro-2-furylacetate  (intracellular)
   Genes: C663_2534
   KEGG R03470

5. R03966, EC 5.3.2.-, 5.3.2.6
   (3E)-2-oxohex-3-enedioate <=> (3E)-2-oxohex-3-enedioate  (intracellular)
   Genes: C663_3659
   KEGG R03966

Genes: C663_2699, C663_1059, C663_2298, C663_2534, C663_2297, C663_3145, C663_3659

Subsystem: Benzoate degradation